One subsystem of AGORA2 Staphylococcus aureus M0633, a genome-scale metabolic model of Staphylococcus aureus M0633, version 2.01: 6 reactions and 4 genes.

1. (5-Glutamyl)-peptide:amino-acid 5-glutamyltransferase, EC 2.3.2.2
   L-3-Cyanoalanine + L-glutamate + H+ <=> gamma-Glutamyl-beta-cyanoalanine + H2O  (cytosol)
   Genes: UIQ_RS04005

2. (5-Glutamyl)-peptide:amino-acid 5-glutamyltransferase, EC 2.3.2.2
   L-3-Cyanoalanine + L-glutamate + 2 H+ => gamma-Glutamyl-3-aminopropiononitrile + CO2 + H2O  (cytosol)
   Genes: UIQ_RS04005

3. Alanyl Aminopeptidase (Cys-Gly), EC 3.4.11.1, 3.4.11.2, 3.4.11.23, 3.4.13.-, 3.4.13.18
   L-cysteinylglycine + H2O => L-cysteine + Glycine  (cytosol)
   Genes: UIQ_RS13500 or UIQ_RS07600 or UIQ_RS11450

4. Gamma-Glutamylcysteine Synthetase, EC 6.3.2.2
   ATP + L-cysteine + L-glutamate => ADP + gamma-L-Glutamyl-L-cysteine + H+ + phosphate  (cytosol)

5. Glutathione Synthetase, EC 6.3.2.3
   ATP + gamma-L-Glutamyl-L-cysteine + Glycine => ADP + Reduced glutathione + H+ + phosphate  (cytosol)

6. Gamma-glutamyltransferase, EC 2.3.2.2
   L-cysteinylglycine + L-glutamate => Reduced glutathione + H2O  (cytosol)
   Genes: UIQ_RS04005

Subsystem: Glutathione metabolism